One subsystem of SRR9274992.asm1 (Gibbons-Lab/2021_microbiome_course_data), a genome-scale metabolic model of an organism or community that the file does not name: 3 reactions and 5 genes.
The model file names no subsystems; reactions are grouped by the subsystem or pathway that their identifiers have in BiGG, VMH, KEGG or MetaCyc, so a group may be only a fragment of its pathway.

1. Aldehyde dehydrogenase (indole-3-acetaldehyde, NAD), EC 1.2.1.3
   H2O + Indole 3 acetaldehyde + Nicotinamide adenine dinucleotide => 2 H+ + Indole 3 acetate + Nicotinamide adenine dinucleotide - reduced  (cytosol)
   Genes: k141_49_145

2. ODH2E
   2 Oxoadipate + Coenzyme A + Nicotinamide adenine dinucleotide => CO2 + Glutaryl-CoA mitochondria + Nicotinamide adenine dinucleotide - reduced  (cytosol)

3. Tryptophan transaminase, EC 2.6.1.27
   2-Oxoglutarate + L-Tryptophan <=> L-Glutamate + Indolepyruvate  (cytosol)
   Genes: k141_23_28 or k141_40_34 or k141_49_164 or k141_8_22

Genes: k141_49_145, k141_23_28, k141_40_34, k141_49_164, k141_8_22

Subsystem: Tryptophan metabolism